A KEGG organism pathway
Organism: Chlamydia psittaci GR9 (Prokaryotes > Bacteria > Chlamydiota > Chlamydia)
Derived from the reference map by orthology, which does not show that the pathway is active here.

Interactions and regulation (reference wiring, genes placed by orthology):
  Key: -> activation, -| inhibition, => induced expression, =| repressed expression, --- binding, -+- dissociation, ..> indirect effect, -/- lost interaction, ... state change.
  ptsP -> B598_0364 [ptsH] (phosphorylation)
  Nitrogen is linked to B598_0380 [ptsN]/B598_0381 [ptsN] (relation type not given)

Genes:
  ptsP (B598_0365): phosphoenolpyruvate-protein phosphotransferase [K08483; EC 2.7.3.9]
  B598_0364: phosphocarrier, HPr family protein [K02784]
  B598_0380: phosphoenolpyruvate-dependent sugar phosphotransferase system, EIIA 2 family protein [K02806; EC 2.7.1.-]
  B598_0381: DNA binding, excisionase family domain protein [K02806; EC 2.7.1.-]

Name of this pathway: Phosphotransferase system (PTS) - Chlamydia psittaci GR9
KEGG pathway cpsg02060
Class: Environmental Information Processing > Membrane transport
